Pyruvate metabolism in an organism or community that the file does not name
Subsystem of SRR9220620.asm1 (Gibbons-Lab/2021_microbiome_course_data), a genome-scale metabolic model of an organism or community that the file does not name. It holds 20 reactions and 42 genes.
The model file names no subsystems; reactions are grouped by the subsystem or pathway that their identifiers have in BiGG, VMH, KEGG or MetaCyc, so a group may be only a fragment of its pathway.

1. AADb
   Acetate + ATP <-> Acetyl-adenylate + Diphosphate  (cytosol)
   Genes: k141_56_17

2. AADa
   Acetyl-adenylate + CoA <-> Acetyl-CoA + AMP  (cytosol)
   Genes: k141_56_17

3. Acetaldehyde dehydrogenase (acetylating), EC 1.2.1.10
   Acetaldehyde + CoA + NAD+ <-> Acetyl-CoA + H+ + NADH  (cytosol)
   Genes: k141_108_312 or k141_158_30 or k141_42_67 or k141_63_22
   Rhea 23288, 23289; KEGG R00228; MetaNetX MNXR95210

4. Phosphotransacetylase, EC 2.3.1.8
   Acetyl-CoA + Phosphate <-> Acetyl phosphate + CoA  (cytosol)
   Genes: k141_108_118 or k141_108_315 or k141_108_320
   Rhea 19521, 19522; KEGG R00230; MetaNetX MNXR103319

5. Acetate kinase, EC 2.7.2.1, 2.7.2.15
   Acetate + ATP <-> Acetyl phosphate + ADP  (cytosol)
   Genes: k141_108_117 or k141_130_59 or k141_59_24
   Rhea 11352, 11353; KEGG R00315; MetaNetX MNXR95269

6. Succinyl-CoA:acetate CoA transferase, EC 2.8.3.18
   Acetate + Succinyl-CoA <-> Acetyl-CoA + Succinate  (cytosol)
   Genes: k141_115_13
   Rhea 35711, 35712; KEGG R10343; MetaNetX MNXR104636

7. 2-alpha-Hydroxyethylthiamine diphosphate lipoamide
   Hydroxy ethyl Thiamin diphosphate + Lipoamide <-> S-Acetyldihydrolipoamide + Thiamine diphosphate  (cytosol)
   Genes: k141_114_94

8. Acetyl-CoA synthetase, EC 6.2.1.1
   Acetate + ATP + CoA -> Acetyl-CoA + AMP + Diphosphate  (cytosol)
   Genes: k141_56_17 or k141_97_118
   Rhea 23176, 23177; KEGG R00235; MetaNetX MNXR95413

9. Alcohol dehydrogenase (L-lactaldehyde), EC 1.1.1.21, 1.1.1.6, 1.1.1.78
   L-Lactaldehyde + NAD+ <-> H+ + Methylglyoxal + NADH  (cytosol)
   Genes: k141_112_46 or k141_91_11
   KEGG R02531, R10715; MetaNetX MNXR95715

10. Aldose reductase (acetol)
   Acetol cytosol + H+ + NADPH -> (S)-Propane-1,2-diol + NADP+  (cytosol)
   Genes: k141_42_67 or k141_63_23
   MetaNetX MNXR95789

11. (S)-Malate:(acceptor) oxidoreductase, EC 1.1.5.4
   FAD + L-Malate -> FADH2 + Oxaloacetate  (cytosol)
   Genes: k141_108_34
   Rhea 31291, 31292; KEGG R01257; MetaNetX MNXR97508

12. Oxaloacetate decarboxylase, EC 1.1.1.38, 1.1.1.40, 4.1.1.3
   H+ + Oxaloacetate -> CO2 + Pyruvate  (cytosol)
   Genes: k141_108_320 or k141_130_58
   Rhea 15641, 15642; KEGG R00217; MetaNetX MNXR102097

13. D-lactate dehydrogenase, EC 1.1.1.28
   D-Lactate + NAD+ <-> H+ + NADH + Pyruvate  (cytosol)
   Genes: k141_132_22 or k141_135_24 or k141_76_44
   Rhea 16369, 16370; KEGG R00704; MetaNetX MNXR101037

14. Pyruvate formate lyase, EC 2.3.1.54
   CoA + Pyruvate -> Acetyl-CoA + Formate  (cytosol)
   Genes: k141_139_103 or k141_157_71 or k141_97_113 or (k141_124_10 and k141_124_9) or (k141_124_9 and k141_157_71) or (k141_139_102 and k141_139_103) or (k141_139_102 and k141_59_25) or (k141_139_102 and k141_97_113) or (k141_157_71 and k141_157_72) or (k141_139_102 and k141_139_103 and k141_97_113)
   Rhea 11844, 11845; KEGG R00212; MetaNetX MNXR102514

15. Pyruvate flavodoxin oxidoreductase, EC 1.2.7.-, 1.2.7.1
   CoA + Flavodoxin (oxidized) - obsolete + H+ + Pyruvate -> Acetyl-CoA + CO2 + Flavodoxin (reduced) - obsolete  (cytosol)
   Genes: (k141_115_37 and k141_132_25) or (k141_132_25 and k141_48_26)
   KEGG R10866; MetaNetX MNXR102515

16. D-Lactaldehyde NAD+ oxidoreductase (glutathione-formylating)
   Reduced glutathione + D-Lactaldehyde + NAD+ <-> H+ + (R)-S-Lactoylglutathione + NADH  (cytosol)
   Genes: k141_91_11
   KEGG R03082; MetaNetX MNXR101009

17. L LACD
   2 Ferricytochrome c C42H52FeN8O6S2 + L-Lactate -> 2 Ferrocytochrome c C42H53FeN8O6S2 + Pyruvate  (cytosol)
   Genes: k141_52_132
   MetaNetX MNXR101095

18. Sodium transport out via ABC system, EC 3.6.3.15, 3.6.3.7
   ATP [cytosol] + H2O [cytosol] + Sodium [cytosol] -> ADP [cytosol] + H+ [cytosol] + Sodium [extracellular space] + Phosphate [cytosol]
   Genes: k141_128_2
   Rhea 14633, 14634; MetaNetX MNXR101802

19. Alcohol dehydrogenase  reverse rxn  acetaldehyde   ethanol, EC 1.1.1.1, 1.1.1.71
   Acetaldehyde + H+ + NADH <-> Ethanol + NAD+  (cytosol)
   Genes: k141_158_6 or k141_17_5 or k141_35_17 or k141_83_21 or k141_91_11 or k141_92_44 or k141_97_79
   Rhea 25290, 25291; KEGG R00754; MetaNetX MNXR95725

20. Alcohol dehydrogenase (ethanol), EC 1.1.1.1, 1.1.1.71
   Ethanol + NAD+ <-> Acetaldehyde + H+ + NADH  (cytosol)
   Genes: k141_108_310 or k141_17_5 or k141_35_17 or k141_42_67 or k141_91_11
   Rhea 25290, 25291; KEGG R00754; MetaNetX MNXR95725